One subsystem of AGORA2 Staphylococcus aureus subsp aureus str JKD6009, a genome-scale metabolic model of Staphylococcus aureus subsp aureus str JKD6009, version 2.01: 5 reactions and 4 genes.

- ATP + H+ + Propionate => Propinol adenylate + Diphosphate in the cytosol. Propanoate:CoA ligase (AMP-forming) irreversible, encoded by SA009_RS12105.
- Propinol adenylate + CoA <=> AMP + H+ + Propanoyl-CoA in the cytosol. Propinol Adenylate:Coa Ligase (AMP-Forming) Ec:6.2.1.17 Ec:6.2.1.1, encoded by SA009_RS12105.
- ATP + D-glycerate => 3-Phospho-D-glycerate + ADP + H+ in the cytosol. ATP:(R)-Glycerate 3-Phosphotransferase Ec:2.7.1.31, encoded by SA009_RS04125 or SA009_RS06310.
- Isocitrate + NADP+ <=> oxalatosuccinate(3-) + H+ + NADPH in the cytosol. Isocitrate:NADP+ Oxidoreductase (Decarboxylating) Ec:1.1.1.42, encoded by SA009_RS13060.
- oxalatosuccinate(3-) + H+ => 2-Oxoglutarate + CO2 in the cytosol. Oxalosuccinate:NADP+ Oxidoreductase (Decarboxylating) Ec:1.1.1.42, encoded by SA009_RS13060.

Subsystem: Unassigned